# Cardiolipin Biosynthesis CL(18:2(9Z,12Z)/20:3(11Z,14Z,17Z)/22:5(4Z,7Z,10Z,13Z,16Z)/22:5(4Z,7Z,10Z,13Z,16Z)) (PW338197)

Organism: Mus musculus
Category: Metabolic
Propagated by homology from PW249951

## Description
Cardiolipin (CL) is an important component of the inner mitochondrial membrane where it constitutes about 20% of the total lipid composition. It is essential for the optimal function of numerous enzymes that are involved in mitochondrial energy metabolism (Wikipedia). Cardiolipin biosynthesis occurs mainly in the mitochondria, but there also exists an alternative synthesis route for CDP-diacylglycerol that takes place in the endoplasmic reticulum. This second route may supplement this pathway. All membrane-localized enzymes are coloured dark green in the image. First, dihydroxyacetone phosphate (or glycerone phosphate) from glycolysis is used by the cytosolic enzyme glycerol-3-phosphate dehydrogenase [NAD(+)] to synthesize sn-glycerol 3-phosphate. Second, the mitochondrial outer membrane enzyme glycerol-3-phosphate acyltransferase esterifies an acyl-group to the sn-1 position of sn-glycerol 3-phosphate to form 1-acyl-sn-glycerol 3-phosphate (lysophosphatidic acid or LPA). Third, the enzyme 1-acyl-sn-glycerol-3-phosphate acyltransferase converts LPA into phosphatidic acid (PA or 1,2-diacyl-sn-glycerol 3-phosphate) by esterifying an acyl-group to the sn-2 position of the glycerol backbone. PA is then transferred to the inner mitochondrial membrane to continue cardiolipin synthesis. Fourth, magnesium-dependent phosphatidate cytidylyltransferase catalyzes the conversion of PA into CDP-diacylglycerol. Fifth, CDP-diacylglycerol--glycerol-3-phosphate 3-phosphatidyltransferase synthesizes phosphatidylglycerophosphate (PGP). Sixth, phosphatidylglycerophosphatase and protein-tyrosine phosphatase dephosphorylates PGP to form phosphatidylglycerol (PG). Last, cardiolipin synthase catalyzes the synthesis of cardiolipin by transferring a phosphatidyl group from a second CDP-diacylglycerol to PG. It requires a divalent metal cation cofactor.

## Reactions among these elements
1. Dihydroxyacetone phosphate + NADH => Glycerol 3-phosphate + NAD; catalyst: Glycerol-3-phosphate dehydrogenase [NAD(+)], cytoplasmic (Gpd1)
2. Linoleoyl-CoA + Glycerol 3-phosphate => Coenzyme A + LysoPA(18:2(9Z,12Z)/0:0); catalyst: Glycerol-3-phosphate acyltransferase (Gpam), glycerol-3-phosphate acyltransferase

## Proteins
Glycerol-3-phosphate dehydrogenase [NAD(+)], cytoplasmic (Gpd1, P13707); Glycerol-3-phosphate dehydrogenase [NAD(+)], cytoplasmic (Gpd1, Q5DTS5); 1-Acyl-sn-glycerol-3-phosphate acyltransferase epsilon (Agpat5, Q9D1E8); 1-acyl-sn-glycerol-3-phosphate acyltransferase epsilon (Agpat5, Q8CGN6); Phosphatidate cytidylyltransferase 2 (Cds2, Q99L43); Phosphatidate cytidylyltransferase 2 (Cds2, Q6NSU1); CDP-diacylglycerol--glycerol-3-phosphate 3-phosphatidyltransferase, mitochondrial (Pgs1, Q8BHF7); CDP-diacylglycerol--glycerol-3-phosphate 3-phosphatidyltransferase, mitochondrial (Pgs1, Q8R4R7); Phosphatidylglycerophosphatase and protein-tyrosine phosphatase 1 (Ptpmt1, Q66GT5); Phosphatidylglycerophosphatase and protein-tyrosine phosphatase 1 (Ptpmt1, Q9D622); Glycerol-3-phosphate acyltransferase; Cardiolipin synthase

## Genes in the diagram
Gpam, Crls1

## Metabolites
CDP-DG(22:5(4Z,7Z,10Z,13Z,16Z)/22:5(4Z,7Z,10Z,13Z,16Z)); Coenzyme A; Cytidine monophosphate; Cytidine triphosphate; Dihydroxyacetone phosphate; Eicosatrienoyl-CoA; Glycerol 3-phosphate; Hydrogen Ion; Linoleoyl-CoA; LysoPA(18:2(9Z,12Z)/0:0); NAD; NADH; PG(16:0/16:0); Phosphate; Pyrophosphate; Water